Mus musculus (SchroederLabWSU/ecMMU1868-TPS): Cholesterol metabolism (part 2 of 3)
Organism: Mus musculus
317 reactions and 36 genes.

125. Acyl Coenzyme A:Cholesterol O-Acyltransferase
   5Z-Tetradecenoyl Coenzyme A [endoplasmic_reticulum] + Cholesterol [endoplasmic_reticulum] + 106522 prot_Q06EZ3 [cytoplasm] → Cholesterol-Ester-5-Tetra [endoplasmic_reticulum] + CoA [endoplasmic_reticulum]
   Genes: Soat1

126. Steryl-Ester Acylhydrolase
   Cholesterol-Ester-5-Tetra [endoplasmic_reticulum] + H2O [endoplasmic_reticulum] + 0.00290465 prot_Q3TEL5 [cytoplasm] → 5Z-Tetradecenoic Acid [endoplasmic_reticulum] + Cholesterol [endoplasmic_reticulum] + H+ [endoplasmic_reticulum]
   Genes: Lipa

127. Acyl Coenzyme A:Cholesterol O-Acyltransferase
   5Z-Tetradecenoyl Coenzyme A [endoplasmic_reticulum] + Cholesterol [endoplasmic_reticulum] + 53587.4 prot_F6SMH4 [cytoplasm] → Cholesterol-Ester-5-Tetra [endoplasmic_reticulum] + CoA [endoplasmic_reticulum]
   Genes: Soat2

128. Steryl-Ester Acylhydrolase
   Cholesterol-Ester-5-Tetra [endoplasmic_reticulum] + H2O [endoplasmic_reticulum] + 0.00421911 prot_Q64285 [cytoplasm] → 5Z-Tetradecenoic Acid [endoplasmic_reticulum] + Cholesterol [endoplasmic_reticulum] + H+ [endoplasmic_reticulum]
   Genes: Cel

129. Acyl Coenzyme A:Cholesterol O-Acyltransferase
   Cholesterol [endoplasmic_reticulum] + 106522 prot_Q06EZ3 [cytoplasm] + Pentadecanoyl Coenzyme A [endoplasmic_reticulum] → Cholest-5-En-3B-Yl (Pentadecanoate) [endoplasmic_reticulum] + CoA [endoplasmic_reticulum]
   Genes: Soat1

130. Steryl-Ester Acylhydrolase
   Cholest-5-En-3B-Yl (Pentadecanoate) [endoplasmic_reticulum] + H2O [endoplasmic_reticulum] + 10.3596 prot_Q3TEL5 [cytoplasm] → Cholesterol [endoplasmic_reticulum] + H+ [endoplasmic_reticulum] + Pentadecanoic Acid [endoplasmic_reticulum]
   Genes: Lipa

131. Acyl Coenzyme A:Cholesterol O-Acyltransferase
   Cholesterol [endoplasmic_reticulum] + 53587.4 prot_F6SMH4 [cytoplasm] + Pentadecanoyl Coenzyme A [endoplasmic_reticulum] → Cholest-5-En-3B-Yl (Pentadecanoate) [endoplasmic_reticulum] + CoA [endoplasmic_reticulum]
   Genes: Soat2

132. Steryl-Ester Acylhydrolase
   Cholest-5-En-3B-Yl (Pentadecanoate) [endoplasmic_reticulum] + H2O [endoplasmic_reticulum] + 0.00421911 prot_Q64285 [cytoplasm] → Cholesterol [endoplasmic_reticulum] + H+ [endoplasmic_reticulum] + Pentadecanoic Acid [endoplasmic_reticulum]
   Genes: Cel

133. Acyl Coenzyme A:Cholesterol O-Acyltransferase
   7Z-Hexadecenoyl Coenzyme A [endoplasmic_reticulum] + Cholesterol [endoplasmic_reticulum] + 106522 prot_Q06EZ3 [cytoplasm] → Cholesterol-Ester-7-Hexa [endoplasmic_reticulum] + CoA [endoplasmic_reticulum]
   Genes: Soat1

134. Steryl-Ester Acylhydrolase
   Cholesterol-Ester-7-Hexa [endoplasmic_reticulum] + H2O [endoplasmic_reticulum] + 0.00290465 prot_Q3TEL5 [cytoplasm] → 7Z-Hexadecenoic Acid [endoplasmic_reticulum] + Cholesterol [endoplasmic_reticulum] + H+ [endoplasmic_reticulum]
   Genes: Lipa

135. Acyl Coenzyme A:Cholesterol O-Acyltransferase
   7Z-Hexadecenoyl Coenzyme A [endoplasmic_reticulum] + Cholesterol [endoplasmic_reticulum] + 53587.4 prot_F6SMH4 [cytoplasm] → Cholesterol-Ester-7-Hexa [endoplasmic_reticulum] + CoA [endoplasmic_reticulum]
   Genes: Soat2

136. Steryl-Ester Acylhydrolase
   Cholesterol-Ester-7-Hexa [endoplasmic_reticulum] + H2O [endoplasmic_reticulum] + 0.00421911 prot_Q64285 [cytoplasm] → 7Z-Hexadecenoic Acid [endoplasmic_reticulum] + Cholesterol [endoplasmic_reticulum] + H+ [endoplasmic_reticulum]
   Genes: Cel

137. Acyl Coenzyme A:Cholesterol O-Acyltransferase
   Cholesterol [endoplasmic_reticulum] + Heptadecanoyl Coenzyme A [endoplasmic_reticulum] + 106522 prot_Q06EZ3 [cytoplasm] → Cholest-5-En-3B-Yl (Heptadecanoate) [endoplasmic_reticulum] + CoA [endoplasmic_reticulum]
   Genes: Soat1

138. Steryl-Ester Acylhydrolase
   Cholest-5-En-3B-Yl (Heptadecanoate) [endoplasmic_reticulum] + H2O [endoplasmic_reticulum] + 11.018 prot_Q3TEL5 [cytoplasm] → Cholesterol [endoplasmic_reticulum] + H+ [endoplasmic_reticulum] + Margaric Acid [endoplasmic_reticulum]
   Genes: Lipa

139. Acyl Coenzyme A:Cholesterol O-Acyltransferase
   Cholesterol [endoplasmic_reticulum] + Heptadecanoyl Coenzyme A [endoplasmic_reticulum] + 53587.4 prot_F6SMH4 [cytoplasm] → Cholest-5-En-3B-Yl (Heptadecanoate) [endoplasmic_reticulum] + CoA [endoplasmic_reticulum]
   Genes: Soat2

140. Steryl-Ester Acylhydrolase
   Cholest-5-En-3B-Yl (Heptadecanoate) [endoplasmic_reticulum] + H2O [endoplasmic_reticulum] + 0.00421911 prot_Q64285 [cytoplasm] → Cholesterol [endoplasmic_reticulum] + H+ [endoplasmic_reticulum] + Margaric Acid [endoplasmic_reticulum]
   Genes: Cel

141. Acyl Coenzyme A:Cholesterol O-Acyltransferase
   10Z-Heptadecenoyl Coenzyme A [endoplasmic_reticulum] + Cholesterol [endoplasmic_reticulum] + 106522 prot_Q06EZ3 [cytoplasm] → Cholest-5-En-3B-Yl (9Z-Heptadecenoate) [endoplasmic_reticulum] + CoA [endoplasmic_reticulum]
   Genes: Soat1

142. Steryl-Ester Acylhydrolase
   Cholest-5-En-3B-Yl (9Z-Heptadecenoate) [endoplasmic_reticulum] + H2O [endoplasmic_reticulum] + 4.6449 prot_Q3TEL5 [cytoplasm] → 10Z-Heptadecenoic Acid [endoplasmic_reticulum] + Cholesterol [endoplasmic_reticulum] + H+ [endoplasmic_reticulum]
   Genes: Lipa

143. Acyl Coenzyme A:Cholesterol O-Acyltransferase
   10Z-Heptadecenoyl Coenzyme A [endoplasmic_reticulum] + Cholesterol [endoplasmic_reticulum] + 53587.4 prot_F6SMH4 [cytoplasm] → Cholest-5-En-3B-Yl (9Z-Heptadecenoate) [endoplasmic_reticulum] + CoA [endoplasmic_reticulum]
   Genes: Soat2

144. Steryl-Ester Acylhydrolase
   Cholest-5-En-3B-Yl (9Z-Heptadecenoate) [endoplasmic_reticulum] + H2O [endoplasmic_reticulum] + 0.00421911 prot_Q64285 [cytoplasm] → 10Z-Heptadecenoic Acid [endoplasmic_reticulum] + Cholesterol [endoplasmic_reticulum] + H+ [endoplasmic_reticulum]
   Genes: Cel

145. Acyl Coenzyme A:Cholesterol O-Acyltransferase
   9Z-Heptadecenoyl Coenzyme A [endoplasmic_reticulum] + Cholesterol [endoplasmic_reticulum] + 106522 prot_Q06EZ3 [cytoplasm] → Cholesterol-Ester-9-Heptade [endoplasmic_reticulum] + CoA [endoplasmic_reticulum]
   Genes: Soat1

146. Steryl-Ester Acylhydrolase
   Cholesterol-Ester-9-Heptade [endoplasmic_reticulum] + H2O [endoplasmic_reticulum] + 0.00290465 prot_Q3TEL5 [cytoplasm] → 9Z-Heptadecenoic Acid [endoplasmic_reticulum] + Cholesterol [endoplasmic_reticulum] + H+ [endoplasmic_reticulum]
   Genes: Lipa

147. Acyl Coenzyme A:Cholesterol O-Acyltransferase
   9Z-Heptadecenoyl Coenzyme A [endoplasmic_reticulum] + Cholesterol [endoplasmic_reticulum] + 53587.4 prot_F6SMH4 [cytoplasm] → Cholesterol-Ester-9-Heptade [endoplasmic_reticulum] + CoA [endoplasmic_reticulum]
   Genes: Soat2

148. Steryl-Ester Acylhydrolase
   Cholesterol-Ester-9-Heptade [endoplasmic_reticulum] + H2O [endoplasmic_reticulum] + 0.00421911 prot_Q64285 [cytoplasm] → 9Z-Heptadecenoic Acid [endoplasmic_reticulum] + Cholesterol [endoplasmic_reticulum] + H+ [endoplasmic_reticulum]
   Genes: Cel

149. Acyl Coenzyme A:Cholesterol O-Acyltransferase
   13Z-Octadecenoyl Coenzyme A [endoplasmic_reticulum] + Cholesterol [endoplasmic_reticulum] + 106522 prot_Q06EZ3 [cytoplasm] → Cholesterol-Ester-13-Octade [endoplasmic_reticulum] + CoA [endoplasmic_reticulum]
   Genes: Soat1

150. Steryl-Ester Acylhydrolase
   Cholesterol-Ester-13-Octade [endoplasmic_reticulum] + H2O [endoplasmic_reticulum] + 0.00290465 prot_Q3TEL5 [cytoplasm] → 13Z-Octadecenoic Acid [endoplasmic_reticulum] + Cholesterol [endoplasmic_reticulum] + H+ [endoplasmic_reticulum]
   Genes: Lipa

151. Acyl Coenzyme A:Cholesterol O-Acyltransferase
   13Z-Octadecenoyl Coenzyme A [endoplasmic_reticulum] + Cholesterol [endoplasmic_reticulum] + 53587.4 prot_F6SMH4 [cytoplasm] → Cholesterol-Ester-13-Octade [endoplasmic_reticulum] + CoA [endoplasmic_reticulum]
   Genes: Soat2

152. Steryl-Ester Acylhydrolase
   Cholesterol-Ester-13-Octade [endoplasmic_reticulum] + H2O [endoplasmic_reticulum] + 0.00421911 prot_Q64285 [cytoplasm] → 13Z-Octadecenoic Acid [endoplasmic_reticulum] + Cholesterol [endoplasmic_reticulum] + H+ [endoplasmic_reticulum]
   Genes: Cel

153. Acyl Coenzyme A:Cholesterol O-Acyltransferase
   Cholesterol [endoplasmic_reticulum] + 106522 prot_Q06EZ3 [cytoplasm] + 11Z-Octadecenoyl Coenzyme A [endoplasmic_reticulum] → Cholesterol-Ester-Cis-Vac [endoplasmic_reticulum] + CoA [endoplasmic_reticulum]
   Genes: Soat1

154. Steryl-Ester Acylhydrolase
   Cholesterol-Ester-Cis-Vac [endoplasmic_reticulum] + H2O [endoplasmic_reticulum] + 0.00290465 prot_Q3TEL5 [cytoplasm] → Cholesterol [endoplasmic_reticulum] + H+ [endoplasmic_reticulum] + Vaccenic Acid [endoplasmic_reticulum]
   Genes: Lipa

155. Acyl Coenzyme A:Cholesterol O-Acyltransferase
   Cholesterol [endoplasmic_reticulum] + 53587.4 prot_F6SMH4 [cytoplasm] + 11Z-Octadecenoyl Coenzyme A [endoplasmic_reticulum] → Cholesterol-Ester-Cis-Vac [endoplasmic_reticulum] + CoA [endoplasmic_reticulum]
   Genes: Soat2

156. Steryl-Ester Acylhydrolase
   Cholesterol-Ester-Cis-Vac [endoplasmic_reticulum] + H2O [endoplasmic_reticulum] + 0.00421911 prot_Q64285 [cytoplasm] → Cholesterol [endoplasmic_reticulum] + H+ [endoplasmic_reticulum] + Vaccenic Acid [endoplasmic_reticulum]
   Genes: Cel

157. Acyl Coenzyme A:Cholesterol O-Acyltransferase
   9E-Octadecenoic Acid [endoplasmic_reticulum] + Cholesterol [endoplasmic_reticulum] + 106522 prot_Q06EZ3 [cytoplasm] → Cholesterol-Ester-9-Octa [endoplasmic_reticulum] + CoA [endoplasmic_reticulum]
   Genes: Soat1

158. Steryl-Ester Acylhydrolase
   Cholesterol-Ester-9-Octa [endoplasmic_reticulum] + H2O [endoplasmic_reticulum] + 0.00290465 prot_Q3TEL5 [cytoplasm] → Cholesterol [endoplasmic_reticulum] + (9E)-Octadecenoic Acid [endoplasmic_reticulum] + H+ [endoplasmic_reticulum]
   Genes: Lipa

159. Acyl Coenzyme A:Cholesterol O-Acyltransferase
   9E-Octadecenoic Acid [endoplasmic_reticulum] + Cholesterol [endoplasmic_reticulum] + 53587.4 prot_F6SMH4 [cytoplasm] → Cholesterol-Ester-9-Octa [endoplasmic_reticulum] + CoA [endoplasmic_reticulum]
   Genes: Soat2

160. Steryl-Ester Acylhydrolase
   Cholesterol-Ester-9-Octa [endoplasmic_reticulum] + H2O [endoplasmic_reticulum] + 0.00421911 prot_Q64285 [cytoplasm] → Cholesterol [endoplasmic_reticulum] + (9E)-Octadecenoic Acid [endoplasmic_reticulum] + H+ [endoplasmic_reticulum]
   Genes: Cel

161. Acyl Coenzyme A:Cholesterol O-Acyltransferase
   Cholesterol [endoplasmic_reticulum] + (6Z,9Z)-Octadecadienoyl Coenzyme A [endoplasmic_reticulum] + 106522 prot_Q06EZ3 [cytoplasm] → Cholesterol-Ester-6,9-Octa [endoplasmic_reticulum] + CoA [endoplasmic_reticulum]
   Genes: Soat1

162. Steryl-Ester Acylhydrolase
   Cholesterol-Ester-6,9-Octa [endoplasmic_reticulum] + H2O [endoplasmic_reticulum] + 0.00290465 prot_Q3TEL5 [cytoplasm] → Cholesterol [endoplasmic_reticulum] + H+ [endoplasmic_reticulum] + Linoelaidic Acid (All Trans C18:2) [endoplasmic_reticulum]
   Genes: Lipa

163. Acyl Coenzyme A:Cholesterol O-Acyltransferase
   Cholesterol [endoplasmic_reticulum] + (6Z,9Z)-Octadecadienoyl Coenzyme A [endoplasmic_reticulum] + 53587.4 prot_F6SMH4 [cytoplasm] → Cholesterol-Ester-6,9-Octa [endoplasmic_reticulum] + CoA [endoplasmic_reticulum]
   Genes: Soat2

164. Steryl-Ester Acylhydrolase
   Cholesterol-Ester-6,9-Octa [endoplasmic_reticulum] + H2O [endoplasmic_reticulum] + 0.00421911 prot_Q64285 [cytoplasm] → Cholesterol [endoplasmic_reticulum] + H+ [endoplasmic_reticulum] + Linoelaidic Acid (All Trans C18:2) [endoplasmic_reticulum]
   Genes: Cel

165. Acyl Coenzyme A:Cholesterol O-Acyltransferase
   Nonadecanoyl Coenzyme A [endoplasmic_reticulum] + Cholesterol [endoplasmic_reticulum] + 106522 prot_Q06EZ3 [cytoplasm] → Cholest-5-En-3Beta-Yl Nonadecanoate [endoplasmic_reticulum] + CoA [endoplasmic_reticulum]
   Genes: Soat1

166. Steryl-Ester Acylhydrolase
   Cholest-5-En-3Beta-Yl Nonadecanoate [endoplasmic_reticulum] + H2O [endoplasmic_reticulum] + 11.7012 prot_Q3TEL5 [cytoplasm] → Nonadecanoic Acid [endoplasmic_reticulum] + Cholesterol [endoplasmic_reticulum] + H+ [endoplasmic_reticulum]
   Genes: Lipa

167. Acyl Coenzyme A:Cholesterol O-Acyltransferase
   Nonadecanoyl Coenzyme A [endoplasmic_reticulum] + Cholesterol [endoplasmic_reticulum] + 53587.4 prot_F6SMH4 [cytoplasm] → Cholest-5-En-3Beta-Yl Nonadecanoate [endoplasmic_reticulum] + CoA [endoplasmic_reticulum]
   Genes: Soat2

168. Steryl-Ester Acylhydrolase
   Cholest-5-En-3Beta-Yl Nonadecanoate [endoplasmic_reticulum] + H2O [endoplasmic_reticulum] + 0.00421911 prot_Q64285 [cytoplasm] → Nonadecanoic Acid [endoplasmic_reticulum] + Cholesterol [endoplasmic_reticulum] + H+ [endoplasmic_reticulum]
   Genes: Cel

169. Acyl Coenzyme A:Cholesterol O-Acyltransferase
   Arachidoyl Coenzyme A [endoplasmic_reticulum] + Cholesterol [endoplasmic_reticulum] + 106522 prot_Q06EZ3 [cytoplasm] → Cholest-5-En-3Beta-Yl Eicosanoate [endoplasmic_reticulum] + CoA [endoplasmic_reticulum]
   Genes: Soat1

170. Steryl-Ester Acylhydrolase
   Cholest-5-En-3Beta-Yl Eicosanoate [endoplasmic_reticulum] + H2O [endoplasmic_reticulum] + 12.0346 prot_Q3TEL5 [cytoplasm] → Arachidic Acid [endoplasmic_reticulum] + Cholesterol [endoplasmic_reticulum] + H+ [endoplasmic_reticulum]
   Genes: Lipa

171. Acyl Coenzyme A:Cholesterol O-Acyltransferase
   Arachidoyl Coenzyme A [endoplasmic_reticulum] + Cholesterol [endoplasmic_reticulum] + 53587.4 prot_F6SMH4 [cytoplasm] → Cholest-5-En-3Beta-Yl Eicosanoate [endoplasmic_reticulum] + CoA [endoplasmic_reticulum]
   Genes: Soat2

172. Steryl-Ester Acylhydrolase
   Cholest-5-En-3Beta-Yl Eicosanoate [endoplasmic_reticulum] + H2O [endoplasmic_reticulum] + 0.00421911 prot_Q64285 [cytoplasm] → Arachidic Acid [endoplasmic_reticulum] + Cholesterol [endoplasmic_reticulum] + H+ [endoplasmic_reticulum]
   Genes: Cel

173. Acyl Coenzyme A:Cholesterol O-Acyltransferase
   13Z-Eicosenoyl Coenzyme A [endoplasmic_reticulum] + Cholesterol [endoplasmic_reticulum] + 106522 prot_Q06EZ3 [cytoplasm] → Cholesterol-Ester-13-Eicose [endoplasmic_reticulum] + CoA [endoplasmic_reticulum]
   Genes: Soat1

174. Steryl-Ester Acylhydrolase
   Cholesterol-Ester-13-Eicose [endoplasmic_reticulum] + H2O [endoplasmic_reticulum] + 0.00290465 prot_Q3TEL5 [cytoplasm] → 13Z-Eicosenoic Acid [endoplasmic_reticulum] + Cholesterol [endoplasmic_reticulum] + H+ [endoplasmic_reticulum]
   Genes: Lipa

175. Acyl Coenzyme A:Cholesterol O-Acyltransferase
   13Z-Eicosenoyl Coenzyme A [endoplasmic_reticulum] + Cholesterol [endoplasmic_reticulum] + 53587.4 prot_F6SMH4 [cytoplasm] → Cholesterol-Ester-13-Eicose [endoplasmic_reticulum] + CoA [endoplasmic_reticulum]
   Genes: Soat2

176. Steryl-Ester Acylhydrolase
   Cholesterol-Ester-13-Eicose [endoplasmic_reticulum] + H2O [endoplasmic_reticulum] + 0.00421911 prot_Q64285 [cytoplasm] → 13Z-Eicosenoic Acid [endoplasmic_reticulum] + Cholesterol [endoplasmic_reticulum] + H+ [endoplasmic_reticulum]
   Genes: Cel

177. Acyl Coenzyme A:Cholesterol O-Acyltransferase
   11Z-Eicosenoyl Coenzyme A [endoplasmic_reticulum] + Cholesterol [endoplasmic_reticulum] + 106522 prot_Q06EZ3 [cytoplasm] → Cholest-5-En-3Beta-Yl (11Z-Eicosenoate) [endoplasmic_reticulum] + CoA [endoplasmic_reticulum]
   Genes: Soat1

178. Steryl-Ester Acylhydrolase
   Cholest-5-En-3Beta-Yl (11Z-Eicosenoate) [endoplasmic_reticulum] + H2O [endoplasmic_reticulum] + 5.24497 prot_Q3TEL5 [cytoplasm] → 11-Cis-Eicosenoate [endoplasmic_reticulum] + Cholesterol [endoplasmic_reticulum] + H+ [endoplasmic_reticulum]
   Genes: Lipa

179. Acyl Coenzyme A:Cholesterol O-Acyltransferase
   11Z-Eicosenoyl Coenzyme A [endoplasmic_reticulum] + Cholesterol [endoplasmic_reticulum] + 53587.4 prot_F6SMH4 [cytoplasm] → Cholest-5-En-3Beta-Yl (11Z-Eicosenoate) [endoplasmic_reticulum] + CoA [endoplasmic_reticulum]
   Genes: Soat2

180. Steryl-Ester Acylhydrolase
   Cholest-5-En-3Beta-Yl (11Z-Eicosenoate) [endoplasmic_reticulum] + H2O [endoplasmic_reticulum] + 0.00421911 prot_Q64285 [cytoplasm] → 11-Cis-Eicosenoate [endoplasmic_reticulum] + Cholesterol [endoplasmic_reticulum] + H+ [endoplasmic_reticulum]
   Genes: Cel

181. Acyl Coenzyme A:Cholesterol O-Acyltransferase
   9Z-Eicosenoyl Coenzyme A [endoplasmic_reticulum] + Cholesterol [endoplasmic_reticulum] + 106522 prot_Q06EZ3 [cytoplasm] → Cholesterol-Ester-9-Eicose [endoplasmic_reticulum] + CoA [endoplasmic_reticulum]
   Genes: Soat1

182. Steryl-Ester Acylhydrolase
   Cholesterol-Ester-9-Eicose [endoplasmic_reticulum] + H2O [endoplasmic_reticulum] + 0.00290465 prot_Q3TEL5 [cytoplasm] → 9Z-Eicosenoic Acid [endoplasmic_reticulum] + Cholesterol [endoplasmic_reticulum] + H+ [endoplasmic_reticulum]
   Genes: Lipa

183. Acyl Coenzyme A:Cholesterol O-Acyltransferase
   9Z-Eicosenoyl Coenzyme A [endoplasmic_reticulum] + Cholesterol [endoplasmic_reticulum] + 53587.4 prot_F6SMH4 [cytoplasm] → Cholesterol-Ester-9-Eicose [endoplasmic_reticulum] + CoA [endoplasmic_reticulum]
   Genes: Soat2

184. Steryl-Ester Acylhydrolase
   Cholesterol-Ester-9-Eicose [endoplasmic_reticulum] + H2O [endoplasmic_reticulum] + 0.00421911 prot_Q64285 [cytoplasm] → 9Z-Eicosenoic Acid [endoplasmic_reticulum] + Cholesterol [endoplasmic_reticulum] + H+ [endoplasmic_reticulum]
   Genes: Cel

185. Acyl Coenzyme A:Cholesterol O-Acyltransferase
   8Z,11Z-Eicosadienoyl Coenzyme A [endoplasmic_reticulum] + Cholesterol [endoplasmic_reticulum] + 106522 prot_Q06EZ3 [cytoplasm] → Cholesterol-Ester-8,11-Eico [endoplasmic_reticulum] + CoA [endoplasmic_reticulum]
   Genes: Soat1

186. Steryl-Ester Acylhydrolase
   Cholesterol-Ester-8,11-Eico [endoplasmic_reticulum] + H2O [endoplasmic_reticulum] + 0.00290465 prot_Q3TEL5 [cytoplasm] → 8Z,11Z-Eicosadienoic Acid [endoplasmic_reticulum] + Cholesterol [endoplasmic_reticulum] + H+ [endoplasmic_reticulum]
   Genes: Lipa

187. Acyl Coenzyme A:Cholesterol O-Acyltransferase
   8Z,11Z-Eicosadienoyl Coenzyme A [endoplasmic_reticulum] + Cholesterol [endoplasmic_reticulum] + 53587.4 prot_F6SMH4 [cytoplasm] → Cholesterol-Ester-8,11-Eico [endoplasmic_reticulum] + CoA [endoplasmic_reticulum]
   Genes: Soat2

188. Steryl-Ester Acylhydrolase
   Cholesterol-Ester-8,11-Eico [endoplasmic_reticulum] + H2O [endoplasmic_reticulum] + 0.00421911 prot_Q64285 [cytoplasm] → 8Z,11Z-Eicosadienoic Acid [endoplasmic_reticulum] + Cholesterol [endoplasmic_reticulum] + H+ [endoplasmic_reticulum]
   Genes: Cel

189. Acyl Coenzyme A:Cholesterol O-Acyltransferase
   5Z,8Z,11Z-Eicosatrienoyl Coenzyme A [endoplasmic_reticulum] + Cholesterol [endoplasmic_reticulum] + 106522 prot_Q06EZ3 [cytoplasm] → Cholesterol-Ester-5,8,11-Eico [endoplasmic_reticulum] + CoA [endoplasmic_reticulum]
   Genes: Soat1

190. Steryl-Ester Acylhydrolase
   Cholesterol-Ester-5,8,11-Eico [endoplasmic_reticulum] + H2O [endoplasmic_reticulum] + 0.00290465 prot_Q3TEL5 [cytoplasm] → 5Z,8Z,11Z-Eicosatrienoic Acid [endoplasmic_reticulum] + Cholesterol [endoplasmic_reticulum]
   Genes: Lipa

191. Acyl Coenzyme A:Cholesterol O-Acyltransferase
   5Z,8Z,11Z-Eicosatrienoyl Coenzyme A [endoplasmic_reticulum] + Cholesterol [endoplasmic_reticulum] + 53587.4 prot_F6SMH4 [cytoplasm] → Cholesterol-Ester-5,8,11-Eico [endoplasmic_reticulum] + CoA [endoplasmic_reticulum]
   Genes: Soat2

192. Steryl-Ester Acylhydrolase
   Cholesterol-Ester-5,8,11-Eico [endoplasmic_reticulum] + H2O [endoplasmic_reticulum] + 0.00421911 prot_Q64285 [cytoplasm] → 5Z,8Z,11Z-Eicosatrienoic Acid [endoplasmic_reticulum] + Cholesterol [endoplasmic_reticulum]
   Genes: Cel

193. Acyl Coenzyme A:Cholesterol O-Acyltransferase
   Heneicosanoyl Coenzyme A [endoplasmic_reticulum] + Cholesterol [endoplasmic_reticulum] + 106522 prot_Q06EZ3 [cytoplasm] → Cholesterol-Ester-Heneico [endoplasmic_reticulum] + CoA [endoplasmic_reticulum]
   Genes: Soat1

194. Steryl-Ester Acylhydrolase
   Cholesterol-Ester-Heneico [endoplasmic_reticulum] + H2O [endoplasmic_reticulum] + 0.00290465 prot_Q3TEL5 [cytoplasm] → Heneicosanoic Acid [endoplasmic_reticulum] + Cholesterol [endoplasmic_reticulum] + H+ [endoplasmic_reticulum]
   Genes: Lipa

195. Acyl Coenzyme A:Cholesterol O-Acyltransferase
   Heneicosanoyl Coenzyme A [endoplasmic_reticulum] + Cholesterol [endoplasmic_reticulum] + 53587.4 prot_F6SMH4 [cytoplasm] → Cholesterol-Ester-Heneico [endoplasmic_reticulum] + CoA [endoplasmic_reticulum]
   Genes: Soat2

196. Steryl-Ester Acylhydrolase
   Cholesterol-Ester-Heneico [endoplasmic_reticulum] + H2O [endoplasmic_reticulum] + 0.00421911 prot_Q64285 [cytoplasm] → Heneicosanoic Acid [endoplasmic_reticulum] + Cholesterol [endoplasmic_reticulum] + H+ [endoplasmic_reticulum]
   Genes: Cel

197. Acyl Coenzyme A:Cholesterol O-Acyltransferase
   Cholesterol [endoplasmic_reticulum] + Docosanoyl Coenzyme A [endoplasmic_reticulum] + 106522 prot_Q06EZ3 [cytoplasm] → Cholest-5-En-3Beta-Yl Docosanoate [endoplasmic_reticulum] + CoA [endoplasmic_reticulum]
   Genes: Soat1

198. Steryl-Ester Acylhydrolase
   Cholest-5-En-3Beta-Yl Docosanoate [endoplasmic_reticulum] + H2O [endoplasmic_reticulum] + 12.6835 prot_Q3TEL5 [cytoplasm] → Cholesterol [endoplasmic_reticulum] + Docosanoic Acid [endoplasmic_reticulum] + H+ [endoplasmic_reticulum]
   Genes: Lipa

199. Acyl Coenzyme A:Cholesterol O-Acyltransferase
   Cholesterol [endoplasmic_reticulum] + Docosanoyl Coenzyme A [endoplasmic_reticulum] + 53587.4 prot_F6SMH4 [cytoplasm] → Cholest-5-En-3Beta-Yl Docosanoate [endoplasmic_reticulum] + CoA [endoplasmic_reticulum]
   Genes: Soat2

200. Steryl-Ester Acylhydrolase
   Cholest-5-En-3Beta-Yl Docosanoate [endoplasmic_reticulum] + H2O [endoplasmic_reticulum] + 0.00421911 prot_Q64285 [cytoplasm] → Cholesterol [endoplasmic_reticulum] + Docosanoic Acid [endoplasmic_reticulum] + H+ [endoplasmic_reticulum]
   Genes: Cel

201. Acyl Coenzyme A:Cholesterol O-Acyltransferase
   Docosenoyl Coenzyme A [endoplasmic_reticulum] + Cholesterol [endoplasmic_reticulum] + 106522 prot_Q06EZ3 [cytoplasm] → Cholest-5-En-3B-Yl (13Z-Docosenoate) [endoplasmic_reticulum] + CoA [endoplasmic_reticulum]
   Genes: Soat1

202. Steryl-Ester Acylhydrolase
   Cholest-5-En-3B-Yl (13Z-Docosenoate) [endoplasmic_reticulum] + H2O [endoplasmic_reticulum] + 5.6373 prot_Q3TEL5 [cytoplasm] → Cholesterol [endoplasmic_reticulum] + 13-Docosenoate [endoplasmic_reticulum] + H+ [endoplasmic_reticulum]
   Genes: Lipa

203. Acyl Coenzyme A:Cholesterol O-Acyltransferase
   Docosenoyl Coenzyme A [endoplasmic_reticulum] + Cholesterol [endoplasmic_reticulum] + 53587.4 prot_F6SMH4 [cytoplasm] → Cholest-5-En-3B-Yl (13Z-Docosenoate) [endoplasmic_reticulum] + CoA [endoplasmic_reticulum]
   Genes: Soat2

204. Steryl-Ester Acylhydrolase
   Cholest-5-En-3B-Yl (13Z-Docosenoate) [endoplasmic_reticulum] + H2O [endoplasmic_reticulum] + 0.00421911 prot_Q64285 [cytoplasm] → Cholesterol [endoplasmic_reticulum] + 13-Docosenoate [endoplasmic_reticulum] + H+ [endoplasmic_reticulum]
   Genes: Cel

205. Acyl Coenzyme A:Cholesterol O-Acyltransferase
   11Z-Docosenoyl Coenzyme A [endoplasmic_reticulum] + Cholesterol [endoplasmic_reticulum] + 106522 prot_Q06EZ3 [cytoplasm] → Cholesterol-Ester-11-Docose [endoplasmic_reticulum] + CoA [endoplasmic_reticulum]
   Genes: Soat1

206. Steryl-Ester Acylhydrolase
   Cholesterol-Ester-11-Docose [endoplasmic_reticulum] + H2O [endoplasmic_reticulum] + 0.00290465 prot_Q3TEL5 [cytoplasm] → 11Z-Docosenoic Acid [endoplasmic_reticulum] + Cholesterol [endoplasmic_reticulum] + H+ [endoplasmic_reticulum]
   Genes: Lipa

207. Acyl Coenzyme A:Cholesterol O-Acyltransferase
   11Z-Docosenoyl Coenzyme A [endoplasmic_reticulum] + Cholesterol [endoplasmic_reticulum] + 53587.4 prot_F6SMH4 [cytoplasm] → Cholesterol-Ester-11-Docose [endoplasmic_reticulum] + CoA [endoplasmic_reticulum]
   Genes: Soat2

208. Steryl-Ester Acylhydrolase
   Cholesterol-Ester-11-Docose [endoplasmic_reticulum] + H2O [endoplasmic_reticulum] + 0.00421911 prot_Q64285 [cytoplasm] → 11Z-Docosenoic Acid [endoplasmic_reticulum] + Cholesterol [endoplasmic_reticulum] + H+ [endoplasmic_reticulum]
   Genes: Cel

209. Acyl Coenzyme A:Cholesterol O-Acyltransferase
   Tricosanoyl Coenzyme A [endoplasmic_reticulum] + Cholesterol [endoplasmic_reticulum] + 106522 prot_Q06EZ3 [cytoplasm] → Cholesterol-Ester-Trico [endoplasmic_reticulum] + CoA [endoplasmic_reticulum]
   Genes: Soat1

210. Steryl-Ester Acylhydrolase
   Cholesterol-Ester-Trico [endoplasmic_reticulum] + H2O [endoplasmic_reticulum] + 0.00290465 prot_Q3TEL5 [cytoplasm] → Tricosanoic Acid [endoplasmic_reticulum] + Cholesterol [endoplasmic_reticulum] + H+ [endoplasmic_reticulum]
   Genes: Lipa

211. Acyl Coenzyme A:Cholesterol O-Acyltransferase
   Tricosanoyl Coenzyme A [endoplasmic_reticulum] + Cholesterol [endoplasmic_reticulum] + 53587.4 prot_F6SMH4 [cytoplasm] → Cholesterol-Ester-Trico [endoplasmic_reticulum] + CoA [endoplasmic_reticulum]
   Genes: Soat2

212. Steryl-Ester Acylhydrolase
   Cholesterol-Ester-Trico [endoplasmic_reticulum] + H2O [endoplasmic_reticulum] + 0.00421911 prot_Q64285 [cytoplasm] → Tricosanoic Acid [endoplasmic_reticulum] + Cholesterol [endoplasmic_reticulum] + H+ [endoplasmic_reticulum]
   Genes: Cel

213. Acyl Coenzyme A:Cholesterol O-Acyltransferase
   Cholesterol [endoplasmic_reticulum] + 106522 prot_Q06EZ3 [cytoplasm] + Tetracosanoyl Coenzyme A [endoplasmic_reticulum] → Cholesterol-Ester-Tetraco [endoplasmic_reticulum] + CoA [endoplasmic_reticulum]
   Genes: Soat1

214. Steryl-Ester Acylhydrolase
   Cholesterol-Ester-Tetraco [endoplasmic_reticulum] + H2O [endoplasmic_reticulum] + 0.00290465 prot_Q3TEL5 [cytoplasm] → Cholesterol [endoplasmic_reticulum] + H+ [endoplasmic_reticulum] + Lignocerate [endoplasmic_reticulum]
   Genes: Lipa

215. Acyl Coenzyme A:Cholesterol O-Acyltransferase
   Cholesterol [endoplasmic_reticulum] + 53587.4 prot_F6SMH4 [cytoplasm] + Tetracosanoyl Coenzyme A [endoplasmic_reticulum] → Cholesterol-Ester-Tetraco [endoplasmic_reticulum] + CoA [endoplasmic_reticulum]
   Genes: Soat2

216. Steryl-Ester Acylhydrolase
   Cholesterol-Ester-Tetraco [endoplasmic_reticulum] + H2O [endoplasmic_reticulum] + 0.00421911 prot_Q64285 [cytoplasm] → Cholesterol [endoplasmic_reticulum] + H+ [endoplasmic_reticulum] + Lignocerate [endoplasmic_reticulum]
   Genes: Cel

217. Acyl Coenzyme A:Cholesterol O-Acyltransferase
   Cholesterol [endoplasmic_reticulum] + Cis-15-Tetracosenoyl Coenzyme A [endoplasmic_reticulum] + 106522 prot_Q06EZ3 [cytoplasm] → Cholest-5-En-3Beta-Yl (15Z-Tetracosenoate) [endoplasmic_reticulum] + CoA [endoplasmic_reticulum]
   Genes: Soat1

218. Steryl-Ester Acylhydrolase
   Cholest-5-En-3Beta-Yl (15Z-Tetracosenoate) [endoplasmic_reticulum] + H2O [endoplasmic_reticulum] + 0.00290465 prot_Q3TEL5 [cytoplasm] → Cholesterol [endoplasmic_reticulum] + H+ [endoplasmic_reticulum] + Nervonic Acid [endoplasmic_reticulum]
   Genes: Lipa

219. Acyl Coenzyme A:Cholesterol O-Acyltransferase
   Cholesterol [endoplasmic_reticulum] + Cis-15-Tetracosenoyl Coenzyme A [endoplasmic_reticulum] + 53587.4 prot_F6SMH4 [cytoplasm] → Cholest-5-En-3Beta-Yl (15Z-Tetracosenoate) [endoplasmic_reticulum] + CoA [endoplasmic_reticulum]
   Genes: Soat2

220. Steryl-Ester Acylhydrolase
   Cholest-5-En-3Beta-Yl (15Z-Tetracosenoate) [endoplasmic_reticulum] + H2O [endoplasmic_reticulum] + 0.00421911 prot_Q64285 [cytoplasm] → Cholesterol [endoplasmic_reticulum] + H+ [endoplasmic_reticulum] + Nervonic Acid [endoplasmic_reticulum]
   Genes: Cel

221. Acyl Coenzyme A:Cholesterol O-Acyltransferase
   Cholesterol [endoplasmic_reticulum] + Hexacosanoyl Coenzyme A [endoplasmic_reticulum] + 106522 prot_Q06EZ3 [cytoplasm] → Cholesterol-Ester-Hexacosa [endoplasmic_reticulum] + CoA [endoplasmic_reticulum]
   Genes: Soat1

222. Steryl-Ester Acylhydrolase
   Cholesterol-Ester-Hexacosa [endoplasmic_reticulum] + H2O [endoplasmic_reticulum] + 0.00290465 prot_Q3TEL5 [cytoplasm] → Cholesterol [endoplasmic_reticulum] + H+ [endoplasmic_reticulum] + Cerotic Acid [endoplasmic_reticulum]
   Genes: Lipa

223. Acyl Coenzyme A:Cholesterol O-Acyltransferase
   Cholesterol [endoplasmic_reticulum] + Hexacosanoyl Coenzyme A [endoplasmic_reticulum] + 53587.4 prot_F6SMH4 [cytoplasm] → Cholesterol-Ester-Hexacosa [endoplasmic_reticulum] + CoA [endoplasmic_reticulum]
   Genes: Soat2

224. Steryl-Ester Acylhydrolase
   Cholesterol-Ester-Hexacosa [endoplasmic_reticulum] + H2O [endoplasmic_reticulum] + 0.00421911 prot_Q64285 [cytoplasm] → Cholesterol [endoplasmic_reticulum] + H+ [endoplasmic_reticulum] + Cerotic Acid [endoplasmic_reticulum]
   Genes: Cel

225. Acyl Coenzyme A:Cholesterol O-Acyltransferase
   17Z-Hexacosenoyl Coenzyme A [endoplasmic_reticulum] + Cholesterol [endoplasmic_reticulum] + 106522 prot_Q06EZ3 [cytoplasm] → Cholesterol-Ester-Hexecose [endoplasmic_reticulum] + CoA [endoplasmic_reticulum]
   Genes: Soat1